One subsystem of Lactobacillus parabuchneri strain FAM23167 (Tjmoutinho/Lactobacillus), a genome-scale metabolic model of Lentilactobacillus parabuchneri: 49 reactions and 42 genes.
The model file names no subsystems; reactions are grouped by the subsystem or pathway that their identifiers have in BiGG, VMH, KEGG or MetaCyc, so a group may be only a fragment of its pathway.

reaction | equation | compartment | EC | gene rule | PMID
ATP phosphohydrolase (protein-secreting) | H2O + ATP => ADP + Phosphate + H+ | cytosol | 3.6.1.15, 3.6.1.3, 3.6.1.5 | 152331_._27_._peg_._1538 or 152331_._27_._peg_._1736 | -
inosine:phosphate alpha-D-ribosyltransferase | Phosphate + Inosine <=> HYXN + Ribose 1-phosphate | cytosol | 2.4.2.1, 2.4.2.15 | 152331_._27_._peg_._1671 | -
IMP:diphosphate phospho-D-ribosyltransferase | PRPP + HYXN => PPi + H+ + IMP | cytosol | 2.4.2.8 | 152331_._27_._peg_._1789 | -
IMP:L-aspartate ligase (GDP-forming) | GTP + L-Aspartate + IMP => Phosphate + GDP + 2 H+ + Adenylosuccinate | cytosol | 6.3.4.4 | 152331_._27_._peg_._388 | -
N6-(1,2-dicarboxyethyl)AMP AMP-lyase (fumarate-forming) | Adenylosuccinate <=> AMP + Fumarate | cytosol | 4.3.2.2 | 152331_._27_._peg_._387 or 152331_._27_._peg_._387 | -
1-(5'-Phosphoribosyl)-5-amino-4-(N-succinocarboxamide)-imidazole AMP-lyase | SAICAR <=> H+ + Fumarate + AICAR | cytosol | 4.3.2.2 | 152331_._27_._peg_._387 or 152331_._27_._peg_._387 | -
10-Formyltetrahydrofolate:5'-phosphoribosyl-5-amino-4-imidazolecarboxamide formyltransferase | 10-Formyltetrahydrofolate + AICAR <=> Tetrahydrofolate + FAICAR | cytosol | 2.1.2.3 | 152331_._27_._peg_._523 and 152331_._27_._peg_._523 | -
10-Formyltetrahydrofolate:5'-phosphoribosylglycinamide formyltransferase | 10-Formyltetrahydrofolate + GAR <=> H+ + Tetrahydrofolate + N-Formyl-GAR | cytosol | 2.1.2.2 | 152331_._27_._peg_._524 or 152331_._27_._peg_._524 | -
5'-Phosphoribosylformylglycinamide:L-glutamine amido-ligase (ADP-forming) | H2O + ATP + L-Glutamine + N-Formyl-GAR => ADP + Phosphate + L-Glutamate + H+ + 5'-Phosphoribosylformylglycinamidine | cytosol | 6.3.5.3 | 152331_._27_._peg_._527 and 152331_._27_._peg_._528 | -
2-(Formamido)-N1-(5-phosphoribosyl)acetamidine cyclo-ligase (ADP-forming) | ATP + 5'-Phosphoribosylformylglycinamidine <=> ADP + Phosphate + H+ + AIR | cytosol | 6.3.3.1 | 152331_._27_._peg_._525 or 152331_._27_._peg_._525 | -
IMP 1,2-hydrolase (decyclizing) | H2O + IMP <=> FAICAR | cytosol | 2.1.2.3, 3.5.4.10 | 152331_._27_._peg_._523 and 152331_._27_._peg_._523 | -
IMP:NAD+ oxidoreductase | H2O + NAD + IMP <=> NADH + H+ + XMP | cytosol | 1.1.1.205 | 152331_._27_._peg_._316 | -
Xanthosine-5'-phosphate:ammonia ligase (AMP-forming) | ATP + NH3 + XMP => PPi + AMP + 3 H+ + GMP | cytosol | 6.3.4.1, 6.3.5.2 | - | -
inosine-5'-phosphate:NADP+ oxidoreductase (aminating) | NADPH + 2 H+ + GMP => NADP + NH3 + IMP | cytosol | 1.6.6.8, 1.7.1.7 | 152331_._27_._peg_._389 | -
ATP:GMP phosphotransferase | ATP + H+ + GMP <=> ADP + GDP | cytosol | 2.7.4.8 | 152331_._27_._peg_._2369 or 152331_._27_._peg_._2369 | -
Inosine ribohydrolase | H2O + Inosine <=> D-Ribose + HYXN | cytosol | 3.2.2.1, 3.2.2.2, 3.2.2.8 | 152331_._27_._peg_._411 or 152331_._27_._peg_._800 | -
Adenosine ribohydrolase | H2O + Adenosine <=> D-Ribose + Adenine | cytosol | 3.2.2.1, 3.2.2.7, 3.2.2.8 | 152331_._27_._peg_._411 or 152331_._27_._peg_._800 | -
Xanthosine ribohydrolase | H2O + Xanthosine <=> D-Ribose + XAN | cytosol | 3.2.2.1, 3.2.2.8 | 152331_._27_._peg_._411 or 152331_._27_._peg_._800 | -
Guanosine ribohydrolase | H2O + Guanosine <=> D-Ribose + Guanine | cytosol | 3.2.2.1, 3.2.2.8 | 152331_._27_._peg_._411 or 152331_._27_._peg_._800 | -
guanosine:phosphate alpha-D-ribosyltransferase | Phosphate + Guanosine <=> Guanine + Ribose 1-phosphate | cytosol | 2.4.2.1, 2.4.2.15 | 152331_._27_._peg_._1671 | -
GMP:diphosphate 5-phospho-alpha-D-ribosyltransferase | PRPP + Guanine => PPi + H+ + GMP | cytosol | 2.4.2.22, 2.4.2.7, 2.4.2.8 | 152331_._27_._peg_._1789 | -
Deoxyguanosine:orthophosphate ribosyltransferase | Phosphate + Deoxyguanosine <=> Guanine + deoxyribose-1-phosphate | cytosol | 2.4.2.1, 2.4.2.4 | 152331_._27_._peg_._1671 | -
Guanine aminohydrolase | H2O + H+ + Guanine => NH3 + XAN | cytosol | 3.5.4.3 | 152331_._27_._peg_._1437 | -
XMP:pyrophosphate phosphoribosyltransferase | PRPP + XAN => PPi + H+ + XMP | cytosol | 2.4.2.22, 2.4.2.8 | 152331_._27_._peg_._1789 or 152331_._27_._peg_._1655 | -
Xanthosine:orthophosphate ribosyltransferase | Phosphate + Xanthosine <=> XAN + Ribose 1-phosphate | cytosol | 2.4.2.-, 2.4.2.1 | 152331_._27_._peg_._1671 | -
Adenosine:phosphate alpha-D-ribosyltransferase | Phosphate + Adenosine <=> Adenine + Ribose 1-phosphate | cytosol | 2.4.2.1 | 152331_._27_._peg_._1671 | -
AMP:diphosphate phospho-D-ribosyltransferase | PRPP + Adenine => PPi + AMP + H+ | cytosol | 2.4.2.7, 2.4.2.8 | 152331_._27_._peg_._1061 or 152331_._27_._peg_._133 | -
Deoxyadenosine:orthophosphate ribosyltransferase | Phosphate + Deoxyadenosine <=> Adenine + deoxyribose-1-phosphate | cytosol | 2.4.2.1 | 152331_._27_._peg_._1671 | -
Deoxyinosine:orthophosphate ribosyltransferase | Phosphate + Deoxyinosine <=> HYXN + deoxyribose-1-phosphate | cytosol | 2.4.2.1, 2.4.2.4 | 152331_._27_._peg_._1671 | -
urate-3-ribonucleoside:phosphate D-ribosyltransferase | Phosphate + Urate-3-ribonucleoside <=> Urate + Ribose 1-phosphate | cytosol | 2.4.2.16 | 152331_._27_._peg_._1673 | -
guanosine-3',5'-bis(diphosphate) 3'-diphosphohydrolase | H2O + Guanosine 3',5'-bis(diphosphate) => PPi + GDP | cytosol | 3.1.7.2 | 152331_._27_._peg_._2540 or 152331_._27_._peg_._2541 | -
ATP:AMP phosphotransferase | ATP + AMP + H+ <=> 2 ADP | cytosol | 2.7.4.3 | 152331_._27_._peg_._1640 | -
ATP:deoxyguanosine 5'-phosphotransferase | ATP + Deoxyguanosine <=> ADP + H+ + dGMP | cytosol | 2.7.1.113 | ((152331_._27_._peg_._1609 or 152331_._27_._peg_._2046) and (152331_._27_._peg_._1609 or 152331_._27_._peg_._2046)) or (152331_._27_._peg_._1609 or 152331_._27_._peg_._2046) | -
ATP:(d)GMP phosphotransferase | ATP + H+ + dGMP <=> ADP + dGDP | cytosol | 2.7.4.12, 2.7.4.8 | 152331_._27_._peg_._2369 or 152331_._27_._peg_._2369 | -
5-phosphoribosylamine:diphosphate phospho-alpha-D-ribosyltransferase (glutamate-amidating) | H2O + L-Glutamine + PRPP => PPi + L-Glutamate + H+ + 5-Phosphoribosylamine | cytosol | 2.4.2.14 | 152331_._27_._peg_._526 or 152331_._27_._peg_._1126 | -
5-Phospho-D-ribosylamine:glycine ligase (ADP-forming) | ATP + Glycine + 5-Phosphoribosylamine => ADP + Phosphate + H+ + GAR | cytosol | 6.3.4.13 | 152331_._27_._peg_._522 | -
1-(5-Phosphoribosyl)-5-amino-4-carboxyimidazole:L-aspartate ligase (ADP-forming) | ATP + L-Aspartate + 5'-Phosphoribosyl-4-carboxy-5-aminoimidazole => ADP + Phosphate + H+ + SAICAR | cytosol | 6.3.2.6 | 152331_._27_._peg_._530 or 152331_._27_._peg_._525 | -
ADPribose ribophosphohydrolase | H2O + ADPribose => AMP + 2 H+ + ribose-5-phosphate | cytosol | 3.6.1.-, 3.6.1.13, 3.6.1.21 | 152331_._27_._peg_._207 | -
ATP:deoxyadenosine 5'-phosphotransferase | ATP + Deoxyadenosine <=> ADP + H+ + dAMP | cytosol | 2.7.1.76 | (152331_._27_._peg_._1609 or 152331_._27_._peg_._2046) and (152331_._27_._peg_._1609 or 152331_._27_._peg_._2046) | -
ATP:dAMP phosphotransferase | ATP + H+ + dAMP <=> ADP + dADP | cytosol | 2.7.4.11, 2.7.4.3 | 152331_._27_._peg_._1640 | -
2'-Deoxyadenosine 5'-diphosphate:oxidized-thioredoxin 2'-oxidoreductase | ADP + trdrd => H2O + dADP + trdox | cytosol | 1.17.4.1 | (152331_._27_._peg_._1909 or 152331_._27_._peg_._1910) and 152331_._27_._peg_._1181 and 152331_._27_._peg_._1908 | -
ATP:GTP 3'-diphosphotransferase | ATP + GTP <=> AMP + 2 H+ + Guanosine 5'-triphosphate,3'-diphosphate | cytosol | 2.7.6.5 | (152331_._27_._peg_._2540 or 152331_._27_._peg_._2541) or (152331_._27_._peg_._1133 or 152331_._27_._peg_._231) | -
2'-Deoxyguanosine 5'-diphosphate:oxidized-thioredoxin 2'-oxidoreductase | GDP + trdrd => H2O + dGDP + trdox | cytosol | 1.17.4.1 | (152331_._27_._peg_._1909 or 152331_._27_._peg_._1910) and 152331_._27_._peg_._1181 and 152331_._27_._peg_._1908 | -
ATP:carbamate phosphotransferase | ATP + CO2 + NH3 <=> ADP + 2 H+ + Carbamoylphosphate | cytosol | 2.7.2.2 | 152331_._27_._peg_._430 or 152331_._27_._peg_._588 | -
5-Hydroxyisourate amidohydrolase | H2O + 5-Hydroxyisourate => H+ + 5-Hydroxy-2-oxo-4-ureido-2,5-dihydro-1H-imidazole-5-carboxylate | cytosol | 3.5.2.17 | 152331_._27_._peg_._642 | -
rxn04457 | 5-Hydroxy-2-oxo-4-ureido-2,5-dihydro-1H-imidazole-5-carboxylate => CO2 + (R)-Allantoin | cytosol | - | - | -
allantoate amidinohydrolase (decarboxylating) | H2O + 2 H+ + Allantoate => CO2 + NH3 + Ureidoglycine | cytosol | 3.5.3.9 | 152331_._27_._peg_._1164 | -
Ureidoglycine aminohydrolase | H2O + Ureidoglycine <=> NH3 + Ureidoglycolate | cytosol | 3.5.3.-, 3.5.3.26 | 152331_._27_._peg_._1164 or 152331_._27_._peg_._589 | -
rxn03323 | H2O + 2 H+ + 5-Ureido-4-imidazole carboxylate <=> CO2 + NH3 + 5-Amino-4-imidazole carboxylate | cytosol | 3.5.3.- | 152331_._27_._peg_._589 | -

Genes: 152331_._27_._peg_._1789, 152331_._27_._peg_._1538, 152331_._27_._peg_._1736, 152331_._27_._peg_._1671, 152331_._27_._peg_._387, 152331_._27_._peg_._2540, 152331_._27_._peg_._2541, 152331_._27_._peg_._389, 152331_._27_._peg_._1640, 152331_._27_._peg_._1609, 152331_._27_._peg_._2046, 152331_._27_._peg_._411, 152331_._27_._peg_._800, 152331_._27_._peg_._1061, 152331_._27_._peg_._133, 152331_._27_._peg_._526, 152331_._27_._peg_._1126, 152331_._27_._peg_._388, 152331_._27_._peg_._2369, 152331_._27_._peg_._530, 152331_._27_._peg_._525, 152331_._27_._peg_._1655, 152331_._27_._peg_._523, 152331_._27_._peg_._207, 152331_._27_._peg_._1164, 152331_._27_._peg_._589, 152331_._27_._peg_._522, 152331_._27_._peg_._1673, 152331_._27_._peg_._1909, 152331_._27_._peg_._1910, 152331_._27_._peg_._1181, 152331_._27_._peg_._1908, 152331_._27_._peg_._1133, 152331_._27_._peg_._231, 152331_._27_._peg_._316, 152331_._27_._peg_._527, 152331_._27_._peg_._528, 152331_._27_._peg_._430, 152331_._27_._peg_._588, 152331_._27_._peg_._642, 152331_._27_._peg_._1437, 152331_._27_._peg_._524

Subsystem: Purine metabolism